# Cardiolipin Biosynthesis CL(18:1(11Z)/18:2(9Z,12Z)/18:2(9Z,12Z)/18:1(11Z)) (SMP0094160, PW095181)

Organism: Rattus norvegicus
Category: Metabolite Pathway / Metabolic

## Summary
Cardiolipin (CL) is an important component of the inner mitochondrial membrane where it constitutes about 20% of the total lipid composition. It is essential for the optimal function of numerous enzymes that are involved in mitochondrial energy metabolism (Wikipedia). Cardiolipin biosynthesis occurs mainly in the mitochondria, but there also exists an alternative synthesis route for CDP-diacylglycerol that takes place in the endoplasmic reticulum. This second route may supplement this pathway. All membrane-localized enzymes are coloured dark green in the image. First, dihydroxyacetone phosphate (or glycerone phosphate) from glycolysis is used by the cytosolic enzyme glycerol-3-phosphate dehydrogenase [NAD(+)] to synthesize sn-glycerol 3-phosphate. Second, the mitochondrial outer membrane enzyme glycerol-3-phosphate acyltransferase esterifies an acyl-group to the sn-1 position of sn-glycerol 3-phosphate to form 1-acyl-sn-glycerol 3-phosphate (lysophosphatidic acid or LPA). Third, the enzyme 1-acyl-sn-glycerol-3-phosphate acyltransferase converts LPA into phosphatidic acid (PA or 1,2-diacyl-sn-glycerol 3-phosphate) by esterifying an acyl-group to the sn-2 position of the glycerol backbone. PA is then transferred to the inner mitochondrial membrane to continue cardiolipin synthesis. Fourth, magnesium-dependent phosphatidate cytidylyltransferase catalyzes the conversion of PA into CDP-diacylglycerol. Fifth, CDP-diacylglycerol--glycerol-3-phosphate 3-phosphatidyltransferase synthesizes phosphatidylglycerophosphate (PGP). Sixth, phosphatidylglycerophosphatase and protein-tyrosine phosphatase dephosphorylates PGP to form phosphatidylglycerol (PG). Last, cardiolipin synthase catalyzes the synthesis of cardiolipin by transferring a phosphatidyl group from a second CDP-diacylglycerol to PG. It requires a divalent metal cation cofactor.

## Reactions and transport
1. NADH + Dihydroxyacetone phosphate + Hydrogen Ion => NAD + Glycerol 3-phosphate; catalysed by Glycerol-3-phosphate dehydrogenase [NAD(+)], cytoplasmic (Gpd1l)
2. Glycerol 3-phosphate + cis-Vaccenoyl-CoA => Coenzyme A + LPA(18:1(11Z)/0:0); catalysed by Glycerol-3-phosphate acyltransferase 2, mitochondrial (Gpat2)
3. Linoleoyl-CoA + LPA(18:1(11Z)/0:0) => Coenzyme A + PA(18:1(11Z)/18:2(9Z,12Z)); catalysed by 1-acylglycerol-3-phosphate O-acyltransferase 1
4. Transport: PA(18:1(11Z)/18:2(9Z,12Z)) [Mitochondrial Outer Membrane] => PA(18:1(11Z)/18:2(9Z,12Z)) [Mitochondrial Inner Membrane]
5. PA(18:1(11Z)/18:2(9Z,12Z)) + Cytidine triphosphate => CDP-DG(18:1(11Z)/18:2(9Z,12Z)) + Pyrophosphate; catalysed by Phosphatidate cytidylyltransferase (Cds2); EC 2.7.7.41
6. CDP-DG(18:1(11Z)/18:2(9Z,12Z)) + Glycerol 3-phosphate => Cytidine monophosphate + PGP(18:1(11Z)/18:2(9Z,12Z)); catalysed by CDP-diacylglycerol--glycerol-3-phosphate 3-phosphatidyltransferase (Pgs1); EC 2.7.8.5
7. PGP(18:1(11Z)/18:2(9Z,12Z)) + Water => PG(18:1(11Z)/18:2(9Z,12Z)) + Phosphate; catalysed by Phosphatidylglycerophosphatase and protein-tyrosine phosphatase 1 (Ptpmt1)
8. CDP-DG(18:2(9Z,12Z)/18:1(11Z)) + PG(18:1(11Z)/18:2(9Z,12Z)) => Cytidine monophosphate + CL(18:1(11Z)/18:2(9Z,12Z)/18:2(9Z,12Z)/18:1(11Z)); catalysed by Cardiolipin synthase (CMP-forming) (Crls1)

## Linked pathways
Glycolysis via Dihydroxyacetone phosphate

## Proteins
Phosphatidate cytidylyltransferase (Cds2, G3V8W2); Phosphatidylglycerophosphatase and protein-tyrosine phosphatase 1 (Ptpmt1, G3V7B6); CDP-diacylglycerol--glycerol-3-phosphate 3-phosphatidyltransferase (Pgs1, D4A5W8); Cardiolipin synthase (CMP-forming) (Crls1, Q5U2V5); Glycerol-3-phosphate dehydrogenase [NAD(+)] (Gpd1l, D3ZAP9); Glycerol-3-phosphate acyltransferase 2, mitochondrial (Gpat2, D3ZI76); 1-acylglycerol-3-phosphate O-acyltransferase 1

## Metabolites
CDP-DG(18:1(11Z)/18:2(9Z,12Z)); CDP-DG(18:2(9Z,12Z)/18:1(11Z)); CL(18:1(11Z)/18:2(9Z,12Z)/18:2(9Z,12Z)/18:1(11Z)); Coenzyme A; Cytidine monophosphate; Cytidine triphosphate; Dihydroxyacetone phosphate; Glycerol 3-phosphate; Hydrogen Ion; LPA(18:1(11Z)/0:0); Linoleoyl-CoA; NAD; NADH; PA(18:1(11Z)/18:2(9Z,12Z)); PG(18:1(11Z)/18:2(9Z,12Z)); PGP(18:1(11Z)/18:2(9Z,12Z)); Phosphate; Pyrophosphate; Water; cis-Vaccenoyl-CoA

## References
PMID 15057822, PMID 22673903, PMID 15489334, PMID 15632090